Phosphate and sulfur in Marinobacter adhaerens HP15
Subsystem of Marinobacter-adhaerens-HP15-M9 (27410/course-materials), a genome-scale metabolic model of Marinobacter adhaerens HP15. It holds 6 reactions and 1 gene.
The model file names no subsystems; reactions are grouped by the subsystem or pathway that their identifiers have in BiGG, VMH, KEGG or MetaCyc, so a group may be only a fragment of its pathway.

1. FMN dependent monooxygenase  ethanesulfonate
   O2 + Ethanesulfonate + Flavin mononucleotide reduced -> Acetaldehyde + FMN + H+ + H2O + Sulfite  (cytosol)
   Genes: KQ249_RS12605

2. FmnRD dependent monooxygenase  methanesulfonate
   Methanesulfonate + O2 + Flavin mononucleotide reduced -> Formaldehyde + FMN + H+ + H2O + Sulfite  (cytosol)
   Genes: KQ249_RS12605

3. FMN dependent monooxygenase  butanesulfonate
   O2 + Butanesulfonate + Flavin mononucleotide reduced -> Butanal + FMN + H+ + H2O + Sulfite  (cytosol)
   Genes: KQ249_RS12605

4. FMN dependent monooxygenase  taurine
   O2 + Taurine + Flavin mononucleotide reduced -> FMN + H+ + H2O + Sulfite + Aminoacetaldehyde  (cytosol)
   Genes: KQ249_RS12605

5. FMN dependent monooxygenase  sulfoacetate
   O2 + Flavin mononucleotide reduced + Sulfoacetate -> FMN + Glyoxylate + H+ + H2O + Sulfite  (cytosol)
   Genes: KQ249_RS12605

6. FMN dependent monooxygenase  isethionate
   O2 + Flavin mononucleotide reduced + Isethionate -> FMN + Glycolaldehyde + H+ + H2O + Sulfite  (cytosol)
   Genes: KQ249_RS12605